Cofactor and Prosthetic Group Biosynthesis in Dinoroseobacter shibae DFL 12 = DSM 16493
Subsystem of KBase model GCF_000018145.1, a genome-scale metabolic model of Dinoroseobacter shibae DFL 12 = DSM 16493. It holds 5 reactions and 7 genes.
The model file names no subsystems; reactions are grouped by the subsystem or pathway that their identifiers have in BiGG, VMH, KEGG or MetaCyc, so a group may be only a fragment of its pathway.

1. 2C-methyl-D-erythritol 2,4 cyclodiphosphate dehydratase
   NADH + H+ + 2-C-methyl-D-erythritol2-4-cyclodiphosphate -> H2O + NAD + 1-Hydroxy-2-methyl-2-butenyl 4-diphosphate  (cytosol)
   Genes: DSHI_RS06045

2. thiazole phosphate synthesis
   ATP + L-Tyrosine + L-Cysteine + 1-deoxy-D-xylulose5-phosphate -> H2O + CO2 + PPi + AMP + L-Alanine + 2 H+ + 4-Methyl-5--2-phosphoethyl-thiazole + 4-Hydroxy-benzylalcohol  (cytosol)
   Genes: DSHI_RS04665 and DSHI_RS04670 and DSHI_RS08310 and DSHI_RS06525

3. Biotin sulfoxide reductase
   NADH + H+ + d-biotin d-sulfoxide <-> H2O + NAD + BIOT  (cytosol)
   Genes: DSHI_RS11580

4. Cobalt-precorrin-2 C(20)-methyltransferase, EC 2.1.1.151
   S-Adenosyl-L-methionine + 2 H+ + Cobalt-precorrin 2 <-> S-Adenosyl-homocysteine + Cobalt-precorrin 3  (cytosol)
   Genes: DSHI_RS00865

5. S-adenosylmethione:2-demethylmenaquinone methyltransferase
   S-Adenosyl-L-methionine + 2-Demethylmenaquinone 8 -> S-Adenosyl-homocysteine + H+ + Menaquinone 8  (cytosol)